AB141P03 (celawson87/reverseEcology): Reactions with no subsystem
Organism: an organism or community that the file does not name
96 reactions and 38 genes.

- H2O + H+ + met-L-ala-L ⇌ L-Alanine + L-Methionine in the cytosol. aminopeptidase, encoded by AB141P03_CDS_1197.
- H2O + ala-L-Thr-L ⇌ L-Alanine + L-Threonine in the cytosol. aminopeptidase, encoded by AB141P03_CDS_1197.
- H2O + ala-L-glu-L ⇌ L-Glutamate + L-Alanine in the cytosol. aminopeptidase, encoded by AB141P03_CDS_1197.
- H2O + gly-glu-L ⇌ L-Glutamate + Glycine in the cytosol. aminopeptidase, encoded by AB141P03_CDS_1197.
- 2-Oxoglutarate + 4-Hydroxy-L-glutamate ⇌ L-Glutamate + 4-Hydroxy-2-oxoglutarate in the cytosol. 4-Hydroxy-L-glutamate:2-oxoglutarate aminotransferase (EC 2.6.1.23), encoded by AB141P03_CDS_1306.
- H2O + gly-asp-L ⇌ Glycine + L-Aspartate in the cytosol. aminopeptidase (EC 3.4.13.18), encoded by AB141P03_CDS_1197.
- H2O + Gly-Cys ⇌ Glycine + L-Cysteine in the cytosol. Gly-Cys aminopeptidase (EC 3.4.11.2), encoded by AB141P03_CDS_1197.
- H2O + gly-asn-L ⇌ Glycine + L-Asparagine in the cytosol. aminopeptidase, encoded by AB141P03_CDS_1197.
- H2O + Gly-Leu ⇌ Glycine + L-Leucine in the cytosol. Gly-Leu aminopeptidase (EC 3.4.11.2), encoded by AB141P03_CDS_1197.
- H2O + L-alanylglycine ⇌ Glycine + L-Alanine in the cytosol. aminopeptidase (EC 3.4.13.18), encoded by AB141P03_CDS_1197.
- H2O + Gly-Gln ⇌ Glycine + L-Glutamine in the cytosol. aminopeptidase (EC 3.4.13.18), encoded by AB141P03_CDS_1197.
- H2O + Gly-Phe ⇌ Glycine + L-Phenylalanine in the cytosol. Gly-Phe aminopeptidase (EC 3.4.11.2), encoded by AB141P03_CDS_1197.
- H2O + Gly-Tyr ⇌ Glycine + L-Tyrosine in the cytosol. Gly-Try aminopeptidase (EC 3.4.11.2), encoded by AB141P03_CDS_1197.
- H2O + Gly-Met ⇌ Glycine + L-Methionine in the cytosol. aminopeptidase (EC 3.4.13.18), encoded by AB141P03_CDS_1197.
- H2O + Ala-Gln ⇌ L-Alanine + L-Glutamine in the cytosol. aminopeptidase (EC 3.4.13.18), encoded by AB141P03_CDS_1197.
- H2O + ala-L-asp-L ⇌ L-Alanine + L-Aspartate in the cytosol. aminopeptidase (EC 3.4.13.18), encoded by AB141P03_CDS_1197.
- H2O + Ala-His ⇌ L-Alanine + L-Histidine in the cytosol. aminopeptidase (EC 3.4.13.18), encoded by AB141P03_CDS_1197.
- Succinate + H+ + Cystathionine ⇌ L-Cysteine + O-Succinyl-L-homoserine in the cytosol. O-Succinyl-L-homoserine succinate-lyase (adding cysteine) (EC 2.5.1.48), encoded by AB141P03_CDS_852 or AB141P03_CDS_770.
- 24 UDP-glucose + Isopentadecanoyllipoteichoic acid (n=24), linked, unsubstituted ⇌ 24 UDP + Isopentadecanoyllipoteichoic acid (n=24), linked, glucose substituted in the cytosol. isopentadecanoyl-lipoteichoic acid synthesis (n=24), linked, glucose substituted (EC 2.4.1.52), encoded by AB141P03_CDS_1298.
- O2 + 2 Isobutyryl-CoA → 2 H2O + 2 Methacrylyl-CoA in the cytosol. 2-Methylpropanoyl-CoA:oxygen 2,3-oxidoreductase (EC 1.3.99.2), encoded by AB141P03_CDS_713.
- H2O + NAD + Glyoxalate ⇌ NADH + 2 H+ + Oxalate in the cytosol. aldehyde dehydrogenase (glyoxylate, NAD), encoded by AB141P03_CDS_1120 or AB141P03_CDS_1119.
- ATP + H2CO3 + AIR → ADP + Phosphate + H+ + 5'-Phosphoribosyl-4-carboxy-5-aminoimidazole in the cytosol. NCAIR synthetase and NCAIR mutase, encoded by unknown gene and AB141P03_CDS_1125.
- 45 UDP-glucose + Prenol-45n teichoic acid ⇌ 45 UDP + Prenol-45n teichoic acid-glucose substituted in the cytosol. Poly(glycerol-phosphate) alpha-glucosyltransferase (EC 2.4.1.52), encoded by AB141P03_CDS_1298.
- Undecaprenyl-diphospho-N-acetylmuramoyl--N-acetylglucosamine-L-ala-D-glu-meso-2-6-diaminopimeloyl-D-ala-D-ala + Peptidoglycan polymer (n-1 subunits) ⇌ Bactoprenyl diphosphate + Peptidoglycan polymer (n subunits) in the cytosol. Peptidoglycan subunit synthesis, encoded by AB141P03_CDS_991.
- NAD + CoA + 3-Oxo-2-methylpropanoate ⇌ NADH + CO2 + Propionyl-CoA in the cytosol. 2-Methyl-3-oxopropanoate:NAD+ oxidoreductase (CoA-propanoylating) (EC 1.2.1.27), encoded by AB141P03_CDS_843 or AB141P03_CDS_779.
- NAD + TTP ⇌ NADP + dTDP in the cytosol. NAD kinase (dTTP) (EC 2.7.1.23), encoded by AB141P03_CDS_872.
- ATP + CoA + H+ + fa3 → PPi + AMP + fa3coa in the cytosol. FACOAL150(ISO) (EC 6.2.1.3), encoded by AB141P03_CDS_1373 or AB141P03_CDS_1295 or AB141P03_CDS_1374.
- fa3coa + 1-isopentadecanoyl-sn-glycerol 3-phosphate → CoA + 1,2-diisopentadecanoyl-sn-glycerol 3-phosphate in the cytosol. isopentadecanoyl-1-acylglycerol-3-phosphate O-acyltransferase (EC 2.3.1.51), encoded by AB141P03_CDS_1369 or AB141P03_CDS_1090.
- 24 UDP-glucose + Anteisoheptadecanoyllipoteichoic acid (n=24), linked, unsubstituted ⇌ 24 UDP + Anteisoheptadecanoyllipoteichoic acid (n=24), linked, glucose substituted in the cytosol. anteisoheptadecanoyl-lipoteichoic acid synthesis (n=24), linked, glucose substituted (EC 2.4.1.52), encoded by AB141P03_CDS_1298.
- Octadecenoyl-ACP + 1-octadec-11-enoyl-sn-glycerol 3-phosphate → ACP + 1,2-dioctadec-11-enoyl-sn-glycerol 3-phosphate in the cytosol. 1-octadec-7-enoyl-sn-glycerol 3-phosphate O-acyltransferase (n-C18:1) (EC 2.3.1.51), encoded by AB141P03_CDS_1369 or AB141P03_CDS_1090.
- Myristoyl-CoA + 1-tetradecanoyl-sn-glycerol 3-phosphate → CoA + 1,2-ditetradecanoyl-sn-glycerol 3-phosphate in the cytosol. myristoyl-1-acylglycerol-3-phosphate O-acyltransferase (EC 2.3.1.51), encoded by AB141P03_CDS_1369 or AB141P03_CDS_1090.
- 24 UDP-glucose + Anteisopentadecanoyllipoteichoic acid (n=24), linked, unsubstituted ⇌ 24 UDP + Anteisopentadecanoyllipoteichoic acid (n=24), linked, glucose substituted in the cytosol. anteisopentadecanoyl-lipoteichoic acid synthesis (n=24), linked, glucose substituted (EC 2.4.1.52), encoded by AB141P03_CDS_1298.
- FADH2 + Ubiquinone-8 → FAD + Ubiquinol-8 in the cytosol. succinate dehyrdogenase, encoded by AB141P03_CDS_967 and AB141P03_CDS_968.
- Dodecanoyl-ACP + 1-dodecanoyl-sn-glycerol 3-phosphate → ACP + 1,2-didodecanoyl-sn-glycerol 3-phosphate in the cytosol. 1-tetradecanoyl-sn-glycerol 3-phosphate O-acyltransferase (n-C12:0) (EC 2.3.1.51), encoded by AB141P03_CDS_1369 or AB141P03_CDS_1090.
- H2O + Glycerophosphoglycerol → Glycerol-3-phosphate + Glycerol in the cytosol. Glycerophosphodiester phosphodiesterase (Glycerophosphoglycerol) (EC 3.1.4.46), encoded by AB141P03_CDS_973.
- Glycerol-3-phosphate + CDP-1,2-diisoheptadecanoylglycerol ⇌ CMP + Diisoheptadecanoylphosphatidylglycerophosphate in the cytosol. isoheptadecanoyl-CDPdiacylglycerol:sn-glycerol-3-phosphate 3-phosphatidyltransferase (EC 2.7.8.5), encoded by AB141P03_CDS_884.
- Glycerol-3-phosphate + CDP-1,2-dihexadecanoylglycerol ⇌ CMP + Phosphatidylglycerophosphate dihexadecanoyl in the cytosol. Phosphatidylglycerol synthase (n-C16:0) (EC 2.7.8.5), encoded by AB141P03_CDS_884.
- Glycerol-3-phosphate + CDP-1,2-dianteisopentadecanoylglycerol ⇌ CMP + Dianteisopentadecanoylphosphatidylglycerophosphate in the cytosol. anteisopentadecanoyl-CDPdiacylglycerol:sn-glycerol-3-phosphate 3-phosphatidyltransferase (EC 2.7.8.5), encoded by AB141P03_CDS_884.
- Glycerol-3-phosphate + CDP-1,2-dioctadec-11-enoylglycerol ⇌ CMP + Phosphatidylglycerophosphate dioctadec-11-enoyl in the cytosol. Phosphatidylglycerol synthase (n-C18:1) (EC 2.7.8.5), encoded by AB141P03_CDS_884.
- Glycerol-3-phosphate + CDP-1,2-ditetradec-7-enoylglycerol ⇌ CMP + Phosphatidylglycerophosphate ditetradec-7-enoyl in the cytosol. Phosphatidylglycerol synthase (n-C14:1) (EC 2.7.8.5), encoded by AB141P03_CDS_884.
- Glycerol-3-phosphate + CDP-1,2-dioctadecanoylglycerol ⇌ CMP + Phosphatidylglycerophosphate dioctadecanoyl in the cytosol. Phosphatidylglycerol synthase (n-C18:0) (EC 2.7.8.5), encoded by AB141P03_CDS_884.
- Glycerol-3-phosphate + CDP-1,2-diisohexadecanoylglycerol ⇌ CMP + Diisohexadecanoylphosphatidylglycerophosphate in the cytosol. isohexadecanoyl-CDPdiacylglycerol:sn-glycerol-3-phosphate 3-phosphatidyltransferase (EC 2.7.8.5), encoded by AB141P03_CDS_884.
- Glycerol-3-phosphate + CDP-1,2-didodecanoylglycerol ⇌ CMP + Phosphatidylglycerophosphate didodecanoyl in the cytosol. Phosphatidylglycerol synthase (n-C12:0) (EC 2.7.8.5), encoded by AB141P03_CDS_884.
- Glycerol-3-phosphate + CDP-1,2-diisotetradecanoylglycerol ⇌ CMP + Diisotetradecanoylphosphatidylglycerophosphate in the cytosol. isotetradecanoyl-CDPdiacylglycerol:sn-glycerol-3-phosphate 3-phosphatidyltransferase (EC 2.7.8.5), encoded by AB141P03_CDS_884.
- Glycerol-3-phosphate + CDP-1,2-dihexadec-9-enoylglycerol ⇌ CMP + Phosphatidylglycerophosphate dihexadec-9-enoyl in the cytosol. Phosphatidylglycerol synthase (n-C16:1) (EC 2.7.8.5), encoded by AB141P03_CDS_884.
- Glycerol-3-phosphate + CDP-1,2-ditetradecanoylglycerol ⇌ CMP + Phosphatidylglycerophosphate ditetradecanoyl in the cytosol. Phosphatidylglycerol synthase (n-C14:0) (EC 2.7.8.5), encoded by AB141P03_CDS_884.
- Glycerol-3-phosphate + CDP-1,2-diisopentadecanoylglycerol ⇌ CMP + Diisopentadecanoylphosphatidylglycerophosphate in the cytosol. isopentadecanoyl-CDPdiacylglycerol:sn-glycerol-3-phosphate 3-phosphatidyltransferase (EC 2.7.8.5), encoded by AB141P03_CDS_884.
- Glycerol-3-phosphate + CDP-1,2-dianteisoheptadecanoylglycerol ⇌ CMP + Dianteisoheptadecanoylphosphatidylglycerophosphate in the cytosol. anteisoheptadecanoyl-CDPdiacylglycerol:sn-glycerol-3-phosphate 3-phosphatidyltransferase (EC 2.7.8.5), encoded by AB141P03_CDS_884.
- Isopentenyldiphosphate + pendp → PPi + all-trans-Hexaprenyl diphosphate in the cytosol. PPTT (EC 2.5.1.-, 2.5.1.33), encoded by AB141P03_CDS_1046.
- Isopentenyldiphosphate + all-trans-Hexaprenyl diphosphate → PPi + all-trans-Heptaprenyl diphosphate in the cytosol. trans-hexaprenyltranstransferase (EC 2.5.1.-, 2.5.1.30), encoded by AB141P03_CDS_1046.
- Isopentenyldiphosphate + all-trans-Heptaprenyl diphosphate → PPi + Farnesylfarnesylgeraniol in the cytosol. rxn12008 (EC 2.5.1.-), encoded by AB141P03_CDS_1046.
- Isopentenyldiphosphate + Farnesylfarnesylgeraniol → PPi + Solanesyl diphosphate in the cytosol. (E)-octaprenyl-diphosphate:isopentenyl-diphosphate (EC 2.5.1.-, 2.5.1.84, 2.5.1.85), encoded by AB141P03_CDS_1046.
- Palmitoyl-CoA + 1-hexadecanoyl-sn-glycerol 3-phosphate → CoA + 1,2-dihexadecanoyl-sn-glycerol 3-phosphate in the cytosol. palmitoyl-1-acylglycerol-3-phosphate O-acyltransferase (EC 2.3.1.51), encoded by AB141P03_CDS_1369 or AB141P03_CDS_1090.
- ATP + CoA + H+ + fa6 → PPi + AMP + fa6coa in the cytosol. FACOAL160(ISO) (EC 6.2.1.3), encoded by AB141P03_CDS_1373 or AB141P03_CDS_1295 or AB141P03_CDS_1374.
- fa6coa + 1-isohexadecanoyl-sn-glycerol 3-phosphate → CoA + 1,2-diisohexadecanoyl-sn-glycerol 3-phosphate in the cytosol. isohexadecanoyl-1-acylglycerol-3-phosphate O-acyltransferase (EC 2.3.1.51), encoded by AB141P03_CDS_1369 or AB141P03_CDS_1090.
- 24 UDP-glucose + Palmitoyllipoteichoic acid (n=24), linked, unsubstituted ⇌ 24 UDP + Palmitoyllipoteichoic acid (n=24), linked, glucose substituted in the cytosol. palmitoyl-lipoteichoic acid synthesis (n=24), linked, glucose substituted (EC 2.4.1.52), encoded by AB141P03_CDS_1298.
- 24 UDP-glucose + Isohexadecanoyllipoteichoic acid (n=24), linked, unsubstituted ⇌ 24 UDP + Isohexadecanoyllipoteichoic acid (n=24), linked, glucose substituted in the cytosol. isohexadecanoyl-lipoteichoic acid synthesis (n=24), linked, glucose substituted (EC 2.4.1.52), encoded by AB141P03_CDS_1298.
- 24 UDP-glucose + Isotetradecanoyllipoteichoic acid (n=24), linked, unsubstituted ⇌ 24 UDP + Isotetradecanoyllipoteichoic acid (n=24), linked, glucose substituted in the cytosol. isotetradecanoyl-lipoteichoic acid synthesis (n=24), linked, glucose substituted (EC 2.4.1.52), encoded by AB141P03_CDS_1298.
- Palmitoyl-ACP + 1-hexadecanoyl-sn-glycerol 3-phosphate → ACP + 1,2-dihexadecanoyl-sn-glycerol 3-phosphate in the cytosol. 1-hexadecanoyl-sn-glycerol 3-phosphate O-acyltransferase (n-C16:0) (EC 2.3.1.51), encoded by AB141P03_CDS_1369 or AB141P03_CDS_1090.
- ATP + CoA + H+ + fa11 → PPi + AMP + fa11coa in the cytosol. FACOAL170(ISO) (EC 6.2.1.3), encoded by AB141P03_CDS_1373 or AB141P03_CDS_1295 or AB141P03_CDS_1374.
- fa11coa + 1-isoheptadecanoyl-sn-glycerol 3-phosphate → CoA + 1,2-diisoheptadecanoyl-sn-glycerol 3-phosphate in the cytosol. isoheptadecanoyl-1-acylglycerol-3-phosphate O-acyltransferase (EC 2.3.1.51), encoded by AB141P03_CDS_1369 or AB141P03_CDS_1090.
- Citrate ⇌ Isocitrate in the cytosol. citrate hydro-lyase (EC 4.2.1.3), encoded by unknown genes and AB141P03_CDS_1158.
- L-Lactate + Ubiquinone-8 → Pyruvate + Ubiquinol-8 in the cytosol. L-Lactate dehydrogenase (ubiquinone) (EC 1.1.2.3), encoded by AB141P03_CDS_1049 or AB141P03_CDS_1294.
- 24 UDP-glucose + Myristoyllipoteichoic acid (n=24), linked, unsubstituted ⇌ 24 UDP + Myristoyllipoteichoic acid (n=24), linked, glucose substituted in the cytosol. myristoyl-lipoteichoic acid synthesis (n=24), linked, glucose substituted (EC 2.4.1.52), encoded by AB141P03_CDS_1298.
- ATP + CoA + H+ + fa1 → PPi + AMP + fa1coa in the cytosol. FACOAL140(ISO) (EC 6.2.1.3), encoded by AB141P03_CDS_1373 or AB141P03_CDS_1295 or AB141P03_CDS_1374.
- fa1coa + 1-isotetradecanoyl-sn-glycerol 3-phosphate → CoA + 1,2-diisotetradecanoyl-sn-glycerol 3-phosphate in the cytosol. isotetradecanoyl-1-acylglycerol-3-phosphate O-acyltransferase (EC 2.3.1.51), encoded by AB141P03_CDS_1369 or AB141P03_CDS_1090.
- 24 UDP-glucose + Stearoyllipoteichoic acid (n=24), linked, unsubstituted ⇌ 24 UDP + Stearoyllipoteichoic acid (n=24), linked, glucose substituted in the cytosol. stearoyl-lipoteichoic acid synthesis (n=24), linked, glucose substituted (EC 2.4.1.52), encoded by AB141P03_CDS_1298.
- dATP + GMP ⇌ GDP + dADP in the cytosol. guanylate kinase (GMP:dATP), encoded by AB141P03_CDS_928.
- ATP + CoA + H+ + fa4 → PPi + AMP + fa4coa in the cytosol. FACOAL150(anteiso) (EC 6.2.1.3), encoded by AB141P03_CDS_1373 or AB141P03_CDS_1295 or AB141P03_CDS_1374.
- fa4coa + 1-anteisopentadecanoyl-sn-glycerol 3-phosphate → CoA + 1,2-dianteisopentadecanoyl-sn-glycerol 3-phosphate in the cytosol. anteisopentadecanoyl-1-acylglycerol-3-phosphate O-acyltransferase (EC 2.3.1.51), encoded by AB141P03_CDS_1369 or AB141P03_CDS_1090.
- Hexadecenoyl-ACP + 1-hexadec-9-enoyl-sn-glycerol 3-phosphate → ACP + 1,2-dihexadec-9-enoyl-sn-glycerol 3-phosphate in the cytosol. 1-hexadec-7-enoyl-sn-glycerol 3-phosphate O-acyltransferase (n-C16:1) (EC 2.3.1.51), encoded by AB141P03_CDS_1369 or AB141P03_CDS_1090.
- NADP + H+ + Reducedferredoxin ⇌ NADPH + Oxidizedferredoxin in the cytosol. Ferredoxin:NADP+ oxidoreductase (EC 1.18.1.2), encoded by AB141P03_CDS_963.
- Inositol 1-phosphate ⇌ D-glucose-6-phosphate in the cytosol. 1L-myo-Inositol-1-phosphate lyase (isomerizing), encoded by AB141P03_CDS_1359 or AB141P03_CDS_1327.
- D-glucose-6-phosphate ⇌ D-fructose-6-phosphate in the cytosol. D-Glucose-6-phosphate ketol-isomerase (EC 5.3.1.9), encoded by AB141P03_CDS_1319 or AB141P03_CDS_1287.
- ATP + CoA + H+ + fa12 → PPi + AMP + fa12coa in the cytosol. FACOAL170(anteiso) (EC 6.2.1.3), encoded by AB141P03_CDS_1373 or AB141P03_CDS_1295 or AB141P03_CDS_1374.
- fa12coa + 1-anteisoheptadecanoyl-sn-glycerol 3-phosphate → CoA + 1,2-dianteisoheptadecanoyl-sn-glycerol 3-phosphate in the cytosol. anteisoheptadecanoyl-1-acylglycerol-3-phosphate O-acyltransferase (EC 2.3.1.51), encoded by AB141P03_CDS_1369 or AB141P03_CDS_1090.
- Octadecanoyl-ACP + 1-octadecanoyl-sn-glycerol 3-phosphate → ACP + 1,2-dioctadecanoyl-sn-glycerol 3-phosphate in the cytosol. 1-octadecanoyl-sn-glycerol 3-phosphate O-acyltransferase (n-C18:0) (EC 2.3.1.51), encoded by AB141P03_CDS_1369 or AB141P03_CDS_1090.
- H2O + NAD + Aminoacetaldehyde → NADH + Glycine + 2 H+ in the cytosol. aldehyde dehydrogenase (aminoacetaldehyde, NAD), encoded by AB141P03_CDS_1120 or AB141P03_CDS_1119.
- H2O + gly-pro-L → Glycine + H+ + L-Proline in the cytosol. aminopeptidase, encoded by AB141P03_CDS_1197.
- H2O + Ala-Leu → L-Alanine + L-Leucine in the cytosol. aminopeptidase (EC 3.4.13.18), encoded by AB141P03_CDS_1197.
- Tetradecenoyl-ACP + 1-tetradec-7-enoyl-sn-glycerol 3-phosphate → ACP + 1,2-ditetradec-7-enoyl-sn-glycerol 3-phosphate in the cytosol. 1-tetradec-7-enoyl-sn-glycerol 3-phosphate O-acyltransferase (n-C14:1) (EC 2.3.1.51), encoded by AB141P03_CDS_1369 or AB141P03_CDS_1090.
- ATP + CoA + H+ + octadecenoate → PPi + AMP + Octadecenoyl-CoA in the cytosol. fatty-acid--CoA ligase (octadecenoate), encoded by AB141P03_CDS_1373 or AB141P03_CDS_1295 or AB141P03_CDS_1374.
- Myristoyl-ACP + 1-tetradecanoyl-sn-glycerol 3-phosphate → ACP + 1,2-ditetradecanoyl-sn-glycerol 3-phosphate in the cytosol. 1-tetradecanoyl-sn-glycerol 3-phosphate O-acyltransferase (n-C14:0) (EC 2.3.1.51), encoded by AB141P03_CDS_1369 or AB141P03_CDS_1090.
- ATP + CoA + H+ + hexadecenoate → PPi + AMP + Hexadecenoyl-CoA in the cytosol. fatty-acid--CoA ligase (hexadecenoate), peroxisomal, encoded by AB141P03_CDS_1373 or AB141P03_CDS_1295 or AB141P03_CDS_1374.
- 24 UDP-glucose + Isoheptadecanoyllipoteichoic acid (n=24), linked, unsubstituted ⇌ 24 UDP + Isoheptadecanoyllipoteichoic acid (n=24), linked, glucose substituted in the cytosol. isoheptadecanoyl-lipoteichoic acid synthesis (n=24), linked, glucose substituted (EC 2.4.1.52), encoded by AB141P03_CDS_1298.
- strcoa + 1-octadecanoyl-sn-glycerol 3-phosphate → CoA + 1,2-dioctadecanoyl-sn-glycerol 3-phosphate in the cytosol. stearoyl-1-acylglycerol-3-phosphate O-acyltransferase (EC 2.3.1.51), encoded by AB141P03_CDS_1369 or AB141P03_CDS_1090.
- Succinylbenzoyl-CoA → CoA + 1-4-Dihydroxy-2-naphthoate in the cytosol. O-Succinylbenzoyl-CoA 1,4-dihydroxy-2-naphthoate-lyase (EC 4.1.3.36), encoded by AB141P03_CDS_1027.
- O2 + 2 2-Methylbutyryl-CoA → 2 H2O + 2 Tiglyl-CoA in the cytosol. (S)-2-methylbutanoyl-CoA:oxygen 2,3-oxidoreductase (EC 1.3.99.2), encoded by AB141P03_CDS_713.
- Fumarate + Menaquinol 8 ⇌ Succinate + Menaquinone 8 in the cytosol. fumarate reductase (EC 1.3.99.1), encoded by (AB141P03_CDS_967 and AB141P03_CDS_968) or AB141P03_CDS_968.
- Fumarate + 2-Demethylmenaquinol 8 ⇌ Succinate + 2-Demethylmenaquinone 8 in the cytosol. fumarate reductase (EC 1.3.99.1), encoded by (AB141P03_CDS_967 and AB141P03_CDS_968) or AB141P03_CDS_968.
- NADH + H+ + 2-Demethylmenaquinone 8 → NAD + 2-Demethylmenaquinol 8 in the cytosol. NADH dehydrogenase (demethylmenaquinone-8 & 0 protons) (EC 1.6.5.2, 1.6.5.3), encoded by AB141P03_CDS_690.
- NADH + H+ + Menaquinone 8 → NAD + Menaquinol 8 in the cytosol. NADH dehydrogenase (menaquinone-8 & 0 protons) (EC 1.6.5.3), encoded by AB141P03_CDS_690.
- L-Lactate + Menaquinone 8 → Pyruvate + Menaquinol 8 in the cytosol. L-Lactate dehydrogenase (menaquinone) (EC 1.1.2.3), encoded by AB141P03_CDS_1049 or AB141P03_CDS_1294.
- S-Dihydroorotate + Menaquinone 8 → Orotate + Menaquinol 8 in the cytosol. dihydroorotic acid (menaquinone-8) (EC 1.3.3.1), encoded by unknown gene and AB141P03_CDS_930.
- H2O2 + trdrd → 2 H2O + trdox in the cytosol. hydrogen peroxide reductase (thioredoxin) (EC 1.11.1.-), encoded by AB141P03_CDS_999.
- H2O + trdox + Peptide-L-methionine ⇌ trdrd + Peptide-L-methionine (R)-S-oxide in the cytosol. peptide-methionine:thioredoxin-disulfide S-oxidoreductase (EC 1.8.4.12), encoded by AB141P03_CDS_853 or AB141P03_CDS_769.